One subsystem of GCA_000828055.2 (dienerlab/2026_strain_course), a genome-scale metabolic model of an organism or community that the file does not name: 25 reactions and 19 genes.

reaction | equation | compartment | EC | gene rule | PMID
rxn02969 | O2 + 4-Chlorocatechol => 2 H+ + 3-Chloro-cis,cis-muconate | cytosol | 1.13.11.1 | CP010523_2_2348 | -
2-Chloro-2,5-dihydro-5-oxofuran-2-acetate lyase (decyclizing) | 2-Chloro-5-oxo-2,5-dihydrofuran-2-acetate <=> H+ + 3-Chloro-cis,cis-muconate | cytosol | 5.5.1.7 | CP010523_2_2346 | -
rxn06910 | 3-Chloro-cis,cis-muconate <=> 4-Carboxymethylenebut-2-en-4-olide + Cl- | cytosol | 5.5.1.7 | CP010523_2_2346 | -
rxn03693 | Cl- + trans-2-Chlorodienelactone <=> 2,5-Dichloro-cis,cis-muconate | cytosol | 5.5.1.7 | CP010523_2_2346 | -
2-chloro-2,5-dihydro-5-oxofuran-2-acetate lyase | 2,3,5-Trichloro-cis,cis-muconate <=> Cl- + 2,5-Dichloro-carboxymethylenebut-2-en-4-olide | cytosol | 5.5.1.7 | CP010523_2_2346 | -
2-chloro-2,5-dihydro-5-oxofuran-2-acetate lyase (decyclizing) | 2-Chloro-cis,cis-muconate <=> Cl- + trans-4-Carboxymethylenebut-2-en-4-olide | cytosol | 5.5.1.7 | CP010523_2_2346 | -
2,3,5-trichlorodienelactone lyase (decyclizing) | Tetrachloro-cis,cis-muconate <=> Cl- + 2,3,5-Trichlorodienelactone | cytosol | 5.5.1.7 | CP010523_2_2346 | -
chloromuconate cycloisomerase | 3,5-Dichloro-2-methylmuconolactone <=> H+ + Cl- + 3-Chloro-2-methyldienelactone | cytosol | 5.5.1.7 | CP010523_2_2346 | -
chloromuconate cycloisomerase | 3,5-Dichloro-2-methylmuconate <=> Cl- + 2-Chloro-5-methyl-cis-dienelactone | cytosol | 5.5.1.7 | CP010523_2_2346 | -
dienelactone hydrolase | H2O + 2-Chloro-5-methyl-cis-dienelactone => H+ + 2-Chloro-5-methylmaleylacetate | cytosol | 3.1.1.45 | CP010523_2_4898 | -
dienelactone hydrolase | H2O + 3-Chloro-2-methyldienelactone => H+ + 3-Chloro-2-methylmaleylacetate | cytosol | 3.1.1.45 | CP010523_2_4898 | -
2,3,5-trichlorodienelactone lactonohydrolase | H2O + 2,3,5-Trichlorodienelactone => H+ + 2,3,5-Trichloromaleylacetate | cytosol | 3.1.1.45 | CP010523_2_4898 | -
4-carboxymethylenebut-2-en-4-olide lactonohydrolase | H2O + trans-4-Carboxymethylenebut-2-en-4-olide => H+ + Maleylacetate | cytosol | 3.1.1.45 | CP010523_2_4898 | -
3-oxoadipate:NAD+ oxidoreductase | H+ + NADH + Maleylacetate => NAD + 3-Oxoadipate | cytosol | 1.3.1.32 | CP010523_2_1108 or CP010523_2_1277 or CP010523_2_2298 or CP010523_2_2304 or CP010523_2_2598 or CP010523_2_2751 or CP010523_2_2757 or CP010523_2_2806 or CP010523_2_3358 or CP010523_2_3364 or CP010523_2_3783 or CP010523_2_3837 or CP010523_2_4123 or CP010523_2_4450 or CP010523_2_4470 or CP010523_2_4575 | -
3-oxoadipate:NADP+ oxidoreductase | H+ + NADPH + Maleylacetate => NADP + 3-Oxoadipate | cytosol | 1.3.1.32 | CP010523_2_1108 or CP010523_2_1277 or CP010523_2_2298 or CP010523_2_2304 or CP010523_2_2598 or CP010523_2_2751 or CP010523_2_2757 or CP010523_2_2806 or CP010523_2_3358 or CP010523_2_3364 or CP010523_2_3783 or CP010523_2_3837 or CP010523_2_4123 or CP010523_2_4450 or CP010523_2_4470 or CP010523_2_4575 | -
5-fluoromuconolactone lactonohydrolase | H2O + 5-Fluoromuconolactone <=> 2 H+ + Maleylacetate + F- | cytosol | 3.1.1.45 | CP010523_2_4898 | -
4-fluoromuconolactone lactonohydrolase | H2O + 4-Fluoromuconolactone <=> 2 H+ + Maleylacetate + F- | cytosol | 3.1.1.45 | CP010523_2_4898 | -
4-carboxymethylenebut-2-en-4-olide lactonohydrolase | H2O + 2,5-Dichloro-carboxymethylenebut-2-en-4-olide => H+ + 2,5-Dichloro-4-oxohex-2-enedioate | cytosol | 3.1.1.45 | CP010523_2_4898 | -
4-Carboxymethylenebut-2-en-4-olide lactonohydrolase | H2O + 4-Carboxymethylenebut-2-en-4-olide => H+ + Maleylacetate | cytosol | 3.1.1.45 | CP010523_2_4898 | -
4-Methylmuconolactone lyase (decyclizing) | 4-Methylmuconolactone <=> H+ + 3-Methyl-cis,cis-muconate | cytosol | 5.5.1.1 | CP010523_2_2346 | -
Protoanemonin lactonohydrolase | H2O + Protoanemonin => H+ + cis-Acetylacrylate | cytosol | 3.1.1.45 | CP010523_2_4898 | -
rxn03801 | H2O + cis-2-Chlorodienelactone => H+ + 2-Chloromaleylacetate | cytosol | 3.1.1.45 | CP010523_2_4898 | -
5-fluoromuconolactone lyase (decyclizing) | H+ + 2-Fluoro-cis,cis-muconate => 5-Fluoromuconolactone | cytosol | 5.5.1.7 | CP010523_2_2346 | -
chloromuconate chloromuconate | H+ + 3,5-Dichloro-2-methylmuconate <=> 3,5-Dichloro-2-methylmuconolactone | cytosol | 5.5.1.7 | CP010523_2_2346 | -
maleylacetate reductase | H+ + NADH + 5-Methylmaleylacetate => NAD + 2-Methyl-3-oxoadipate | cytosol | 1.3.1.32 | CP010523_2_1108 or CP010523_2_1277 or CP010523_2_2298 or CP010523_2_2304 or CP010523_2_2598 or CP010523_2_2751 or CP010523_2_2757 or CP010523_2_2806 or CP010523_2_3358 or CP010523_2_3364 or CP010523_2_3783 or CP010523_2_3837 or CP010523_2_4123 or CP010523_2_4450 or CP010523_2_4470 or CP010523_2_4575 | -

Genes: CP010523_2_1108, CP010523_2_1277, CP010523_2_2298, CP010523_2_2304, CP010523_2_2598, CP010523_2_2751, CP010523_2_2757, CP010523_2_2806, CP010523_2_3358, CP010523_2_3364, CP010523_2_3783, CP010523_2_3837, CP010523_2_4123, CP010523_2_4450, CP010523_2_4470, CP010523_2_4575, CP010523_2_4898, CP010523_2_2348, CP010523_2_2346

Subsystem: 4-chlorocatechol degradation